Fatty Acid Degradation in Chlamydia pneumoniae CWL029
Subsystem of KBase model GCF_000008745.1, a genome-scale metabolic model of Chlamydia pneumoniae CWL029. It holds 3 reactions.
The model file names no subsystems; reactions are grouped by the subsystem or pathway that their identifiers have in BiGG, VMH, KEGG or MetaCyc, so a group may be only a fragment of its pathway.

reaction | equation | compartment | EC | gene rule | PMID
rxn09471_c0: Fatty acid oxidation (double bond on odd num. carbon), peroxisomal | 6 NADH + 7 Acetyl-CoA + 5 H2O2 + 7 H+ -> 6 H2O + 6 NAD + 5 O2 + 6 CoA + Tetradecenoyl-CoA | cytosol | - | - | -
rxn09467_c0: Fatty acid oxidation (double bond on odd num. carbon), peroxisomal | 8 NADH + 9 Acetyl-CoA + 7 H2O2 + 9 H+ -> 8 H2O + 8 NAD + 7 O2 + 8 CoA + Octadecenoyl-CoA | cytosol | - | - | -
rxn00178_c0: Acetyl-CoA:acetyl-CoA C-acetyltransferase | 2 Acetyl-CoA -> CoA + Acetoacetyl-CoA | cytosol | 2.3.1.9 | - | -